Cardiolipin Biosynthesis CL(16:0/20:2(11Z,14Z)/20:4(5Z,8Z,11Z,14Z)/18:2(9Z,12Z)) (SMP0207118)

Organism: Homo sapiens
Category: Metabolic

Summary
Cardiolipin (CL) is an important component of the inner mitochondrial membrane where it constitutes about 20% of the total lipid composition. It is essential for the optimal function of numerous enzymes that are involved in mitochondrial energy metabolism (Wikipedia). Cardiolipin biosynthesis occurs mainly in the mitochondria, but there also exists an alternative synthesis route for CDP-diacylglycerol that takes place in the endoplasmic reticulum. This second route may supplement this pathway. All membrane-localized enzymes are coloured dark green in the image. First, dihydroxyacetone phosphate (or glycerone phosphate) from glycolysis is used by the cytosolic enzyme glycerol-3-phosphate dehydrogenase [NAD(+)] to synthesize sn-glycerol 3-phosphate. Second, the mitochondrial outer membrane enzyme glycerol-3-phosphate acyltransferase esterifies an acyl-group to the sn-1 position of sn-glycerol 3-phosphate to form 1-acyl-sn-glycerol 3-phosphate (lysophosphatidic acid or LPA). Third, the enzyme 1-acyl-sn-glycerol-3-phosphate acyltransferase converts LPA into phosphatidic acid (PA or 1,2-diacyl-sn-glycerol 3-phosphate) by esterifying an acyl-group to the sn-2 position of the glycerol backbone. PA is then transferred to the inner mitochondrial membrane to continue cardiolipin synthesis. Fourth, magnesium-dependent phosphatidate cytidylyltransferase catalyzes the conversion of PA into CDP-diacylglycerol. Fifth, CDP-diacylglycerol--glycerol-3-phosphate 3-phosphatidyltransferase synthesizes phosphatidylglycerophosphate (PGP). Sixth, phosphatidylglycerophosphatase and protein-tyrosine phosphatase dephosphorylates PGP to form phosphatidylglycerol (PG). Last, cardiolipin synthase catalyzes the synthesis of cardiolipin by transferring a phosphatidyl group from a second CDP-diacylglycerol to PG. It requires a divalent metal cation cofactor.

Proteins
Glycerol-3-phosphate dehydrogenase [NAD(+)], cytoplasmic (GPD1, P21695); 1-Acyl-sn-glycerol-3-phosphate acyltransferase epsilon (AGPAT5, Q9NUQ2); Phosphatidate cytidylyltransferase 2 (CDS2, O95674); CDP-diacylglycerol--glycerol-3-phosphate 3-phosphatidyltransferase, mitochondrial (PGS1, Q32NB8); Phosphatidylglycerophosphatase and protein-tyrosine phosphatase 1 (PTPMT1, Q8WUK0); Cardiolipin synthase (CRLS1, Q9UJA2); Glycerol-3-phosphate acyltransferase

Genes in the diagram
GPAM

Metabolites
CDP-DG(20:4(5Z,8Z,11Z,14Z)/18:2(9Z,12Z)); Coenzyme A; Cytidine monophosphate; Cytidine triphosphate; Dihydroxyacetone phosphate; Eicosadienoyl-CoA; Glycerol 3-phosphate; Hydrogen Ion; LysoPA(16:0/0:0); NAD; NADH; PA(16:0/20:2(11Z,14Z)); PG(16:0/16:0); Phosphate; Pyrophosphate; Water

Reactions among these elements
1. Dihydroxyacetone phosphate + NADH => Glycerol 3-phosphate + NAD; catalyst: Glycerol-3-phosphate dehydrogenase [NAD(+)], cytoplasmic (GPD1)
2. LysoPA(16:0/0:0) + Eicosadienoyl-CoA => Coenzyme A + PA(16:0/20:2(11Z,14Z)); catalyst: 1-Acyl-sn-glycerol-3-phosphate acyltransferase epsilon

References
PMID 16678169, PMID 21173190, PMID 22409430, PMID 18238778, PMID 16460752, PMID 24549054, PMID 7772607, PMID 14702039, PMID 17974005